Riboflavin metabolism in an organism or community that the file does not name
Subsystem of SRR9206214.asm1 (Gibbons-Lab/2021_microbiome_course_data), a genome-scale metabolic model of an organism or community that the file does not name. It holds 3 reactions and 4 genes.
The model file names no subsystems; reactions are grouped by the subsystem or pathway that their identifiers have in BiGG, VMH, KEGG or MetaCyc, so a group may be only a fragment of its pathway.

reaction | equation | compartment | EC | gene rule | PMID
ACP1_FMN: Acid phosphatase (FMN) | FMN C17H19N4O9P + H2O => Phosphate + Riboflavin C17H20N4O6 | cytosol | 3.1.3.102, 3.1.3.2 | k141_46_166 or k141_88_17 | -
GTPCII: GTP cyclohydrolase II | GTP + 3 H2O => 2 5 Diamino 6 hydroxy 4 5 phosphoribosylamino pyrimidine + Formate + 2 H+ + Diphosphate | cytosol | - | k141_60_31 | -
DHPPDA: Diaminohydroxyphosphoribosylaminopyrimidine deaminase | 2 5 Diamino 6 hydroxy 4 5 phosphoribosylamino pyrimidine + H2O + H+ => 5-Amino-6-(5'-phosphoribosylamino)uracil + Ammonium | cytosol | - | k141_13_109 | -